Glycerolipid metabolism in Streptococcus suis BM407
Subsystem of KBase model GCF_000026745.1, a genome-scale metabolic model of Streptococcus suis BM407. It holds 3 reactions and 6 genes.
The model file names no subsystems; reactions are grouped by the subsystem or pathway that their identifiers have in BiGG, VMH, KEGG or MetaCyc, so a group may be only a fragment of its pathway.

1. glycerol:NAD+ 2-oxidoreductase, EC 1.1.1.6
   NAD + Glycerol <-> NADH + H+ + Glycerone  (cytosol)
   Genes: SSUBM407_RS06125 and SSUBM407_RS06130
   KEGG R01034

2. ATP:glycerol 3-phosphotransferase, EC 2.7.1.30
   ATP + Glycerol <-> ADP + H+ + Glycerol-3-phosphate  (cytosol)
   Genes: glpK
   KEGG R00847

3. Glycerol:NAD+ oxidoreductase, EC 1.1.1.-, 1.1.1.1, 1.1.1.21
   NAD + Glycerol <-> NADH + H+ + D-Glyceraldehyde  (cytosol)
   Genes: SSUBM407_RS03130 and adhE and adhP
   KEGG R01036